Rhodopseudomonas palustris CGA009 (jmcamza/biotech-strains-gems): Phosphate and sulfur
Organism: Rhodopseudomonas palustris CGA009
8 reactions and 2 genes.
The model file names no subsystems; reactions are grouped by the subsystem or pathway that their identifiers have in BiGG, VMH, KEGG or MetaCyc, so a group may be only a fragment of its pathway.

1. FMN dependent monooxygenase  ethanesulfonate
   O2 + Ethanesulfonate + Flavin mononucleotide reduced → Acetaldehyde + FMN + H+ + H2O + Sulfite  (cytosol)
   Genes: ssuD

2. Sulfite reductase  NADPH2, EC 1.8.1.2
   4 H+ + 3 NADPH + Sulfite → 3 H2O + Hydrogen sulfide + 3 NADP+  (cytosol)
   Genes: I8G32_RS19110

3. FmnRD dependent monooxygenase  methanesulfonate
   Methanesulfonate + O2 + Flavin mononucleotide reduced → Formaldehyde + FMN + H+ + H2O + Sulfite  (cytosol)
   Genes: ssuD

4. FMN dependent monooxygenase  butanesulfonate
   O2 + Butanesulfonate + Flavin mononucleotide reduced → Butanal + FMN + H+ + H2O + Sulfite  (cytosol)
   Genes: ssuD

5. FMN dependent monooxygenase  hexanesulfonate
   O2 + Flavin mononucleotide reduced + Hexanesulfonate → FMN + H+ + H2O + Sulfite + Hexanal  (cytosol)
   Genes: ssuD

6. FMN dependent monooxygenase  taurine
   O2 + Taurine + Flavin mononucleotide reduced → FMN + H+ + H2O + Sulfite + Aminoacetaldehyde  (cytosol)
   Genes: ssuD

7. FMN dependent monooxygenase  sulfoacetate
   O2 + Flavin mononucleotide reduced + Sulfoacetate → FMN + Glyoxylate + H+ + H2O + Sulfite  (cytosol)
   Genes: ssuD

8. FMN dependent monooxygenase  isethionate
   O2 + Flavin mononucleotide reduced + Isethionate → FMN + Glycolaldehyde + H+ + H2O + Sulfite  (cytosol)
   Genes: ssuD

Genes: ssuD, I8G32_RS19110